One subsystem of agita_genomic (mishakula-group/Dechloromonas_agitata_GSM), a genome-scale metabolic model of an organism or community that the file does not name: 38 reactions and 6 genes.

- 2 Acetyl-CoA-c0 <-> CoA-c0 + Acetoacetyl-CoA-c0 in the cytosol. Acetyl-CoA:acetyl-CoA C-acetyltransferase (EC 2.3.1.9, 2.3.1.16), encoded by NZ_KI912532_1_2087574_2088746 or NZ_KI912532_1_2268105_2269373 or NZ_KI912532_1_2276265_2277458 or NZ_KI912532_1_265185_263995 or NZ_KI912532_1_784448_785629. KEGG R00238; MetaNetX MNXR95194.
- CoA-c0 + 3-Oxoadipyl-CoA-c0 -> Acetyl-CoA-c0 + Succinyl-CoA-c0 in the cytosol. Succinyl-CoA:acetyl-CoA C-acyltransferase (EC 2.3.1.16), encoded by NZ_KI912532_1_2268105_2269373. KEGG R00829; MetaNetX MNXR94967.
- Acetyl-CoA-c0 + Propionyl-CoA-c0 <-> CoA-c0 + 2-Methylacetoacetyl-CoA-c0 in the cytosol. acetyl-CoA:propanoyl-CoA 2-C-acetyltransferase (EC 2.3.1.16), encoded by NZ_KI912532_1_2268105_2269373. KEGG R00927; MetaNetX MNXR95195.
- Acetyl-CoA-c0 + Butyryl-CoA-c0 <-> CoA-c0 + 3-Oxohexanoyl-CoA-c0 in the cytosol. butanoyl-CoA:acetyl-CoA C-butanoyltransferase (EC 2.3.1.16), encoded by NZ_KI912532_1_2268105_2269373. KEGG R01177; MetaNetX MNXR95196.
- NAD-c0 + (S)-Hydroxyhexanoyl-CoA-c0 <-> H+-c0 + NADH-c0 + 3-Oxohexanoyl-CoA-c0 in the cytosol. (S)-hydroxyhexanoyl-CoA:NAD+ oxidoreductase (EC 1.1.1.35), encoded by NZ_KI912532_1_2270363_2272231. KEGG R04748; MetaNetX MNXR100543.
- NAD-c0 + (S)-3-Hydroxyhexadecanoyl-CoA-c0 <-> H+-c0 + NADH-c0 + 3-Oxopalmitoyl-CoA-c0 in the cytosol. (S)-3-Hydroxyhexadecanoyl-CoA:NAD+ oxidoreductase (EC 1.1.1.35), encoded by NZ_KI912532_1_2270363_2272231. KEGG R04737; MetaNetX MNXR100548.
- Acetyl-CoA-c0 + Myristoyl-CoA-c0 <-> CoA-c0 + 3-Oxopalmitoyl-CoA-c0 in the cytosol. myristoyl-CoA:acetylCoA C-myristoyltransferase (EC 2.3.1.16), encoded by NZ_KI912532_1_2268105_2269373. KEGG R03991; MetaNetX MNXR95203.
- Acetyl-CoA-c0 + Octanoyl-CoA-c0 <-> CoA-c0 + 3-Oxodecanoyl-CoA-c0 in the cytosol. Octanoyl-CoA:acetyl-CoA C-acyltransferase (EC 2.3.1.16), encoded by NZ_KI912532_1_2268105_2269373. KEGG R03778; MetaNetX MNXR95198.
- NAD-c0 + (S)-Hydroxydecanoyl-CoA-c0 <-> H+-c0 + NADH-c0 + 3-Oxodecanoyl-CoA-c0 in the cytosol. (S)-hydroxydecanoyl-CoA:NAD+ oxidoreductase (EC 1.1.1.35), encoded by NZ_KI912532_1_2270363_2272231. KEGG R04743; MetaNetX MNXR100545.
- NAD-c0 + (S)-3-Hydroxydodecanoyl-CoA-c0 <-> H+-c0 + NADH-c0 + 3-Oxododecanoyl-CoA-c0 in the cytosol. (S)-3-hydroxydodecanoyl-CoA:NAD+ oxidoreductase (EC 1.1.1.35), encoded by NZ_KI912532_1_2270363_2272231. KEGG R04741; MetaNetX MNXR100546.
- Acetyl-CoA-c0 + Decanoyl-CoA-c0 <-> CoA-c0 + 3-Oxododecanoyl-CoA-c0 in the cytosol. Decanoyl-CoA:acetyl-CoA C-acyltransferase (EC 2.3.1.16), encoded by NZ_KI912532_1_2268105_2269373. KEGG R04742; MetaNetX MNXR95200.
- Acetyl-CoA-c0 + Hexanoyl-CoA <-> CoA-c0 + 3-Oxooctanoyl-CoA-c0 in the cytosol. Hexanoyl-CoA:acetyl-CoA C-acyltransferase (EC 2.3.1.16), encoded by NZ_KI912532_1_2268105_2269373. KEGG R04747; MetaNetX MNXR109092.
- NAD-c0 + (S)-Hydroxyoctanoyl-CoA-c0 <-> H+-c0 + NADH-c0 + 3-Oxooctanoyl-CoA-c0 in the cytosol. (S)-hydroxyoctanoyl-CoA:NAD+ oxidoreductase (EC 1.1.1.35), encoded by NZ_KI912532_1_2270363_2272231. KEGG R04745; MetaNetX MNXR100544.
- NAD-c0 + 3alpha,7alpha,24-Trihydroxy-5beta-cholestanoyl-CoA <-> H+-c0 + NADH-c0 + 3alpha,7alpha-Dihydroxy-5beta-24-oxocholestanoyl-CoA in the cytosol. 3alpha,7alpha,24-trihydroxy-5beta-cholestanoyl-CoA:NAD+ oxidoreductase (EC 1.1.1.35), encoded by NZ_KI912532_1_2270363_2272231. KEGG R04810; MetaNetX MNXR109134.
- NAD-c0 + 3alpha,7alpha,12alpha,24-Tetrahydroxy-5beta-cholestanoyl-CoA-c0 <-> H+-c0 + NADH-c0 + 3alpha,7alpha,12alpha-Trihydroxy-5beta-24-oxocholestanoyl-CoA in the cytosol. 3alpha,7alpha,12alpha,24-tetrahydroxy-5beta-cholestanoyl-CoA:NAD+ oxidoreductase (EC 1.1.1.35), encoded by NZ_KI912532_1_2270363_2272231. KEGG R04812; MetaNetX MNXR109136.
- NAD-c0 + (24R,25R)-3alpha,7alpha,12alpha,24-Tetrahydroxy-5beta-cholestan-26- oyl-CoA <-> H+-c0 + NADH-c0 + 3alpha,7alpha,12alpha-Trihydroxy-5beta-24-oxocholestanoyl-CoA in the cytosol. 3alpha,7alpha,12alpha,24-tetrahydroxy-5beta-cholestanoyl-CoA:NAD+ oxidoreductase (EC 1.1.1.35), encoded by NZ_KI912532_1_2270363_2272231.
- CoA-c0 + Benzoyl acetyl-CoA <-> H+-c0 + Acetyl-CoA-c0 + Benzoyl-CoA-c0 in the cytosol. rxn03796 (EC 2.3.1.16), encoded by NZ_KI912532_1_2268105_2269373. KEGG R05506; MetaNetX MNXR109642.
- Acetyl-CoA-c0 + Acyl-CoA-c0 <-> CoA-c0 + 3-Oxoacyl-CoA-c0 in the cytosol. Acyl-CoA:acetyl-CoA C-acyltransferase (EC 2.3.1.16), encoded by NZ_KI912532_1_2268105_2269373. KEGG R00391; MetaNetX MNXR100928.
- NAD-c0 + (S)-3-Hydroxyacyl-CoA-c0 <-> H+-c0 + NADH-c0 + 3-Oxoacyl-CoA-c0 in the cytosol. (3S)-3-Hydroxyacyl-CoA:NAD+ oxidoreductase (EC 1.1.1.35), encoded by NZ_KI912532_1_2270363_2272231. KEGG R01778; MetaNetX MNXR100551.
- NAD-c0 + (Hydroxymethylphenyl)succinyl-CoA-c0 <-> H+-c0 + NADH-c0 + Benzoylsuccinyl-CoA in the cytosol. (3S)-3-Hydroxyacyl-CoA:NAD+ oxidoreductase (EC 1.1.1.35), encoded by NZ_KI912532_1_2270363_2272231. KEGG R05575; MetaNetX MNXR109693.
- H+-c0 + NADH-c0 + 3-Oxoadipyl-CoA-c0 -> NAD-c0 + (3S)-3-Hydroxyadipyl-CoA-c0 in the cytosol. (S)-3-hydroxyacyl-CoA:NAD+ oxidoreductase (EC 1.1.1.35), encoded by NZ_KI912532_1_2270363_2272231. KEGG R06941; MetaNetX MNXR100555.
- NAD-c0 + (S)-3-Hydroxybutyryl-CoA-c0 -> H+-c0 + NADH-c0 + Acetoacetyl-CoA-c0 in the cytosol. (S)-3-Hydroxybutanoyl-CoA:NAD+ oxidoreductase (EC 1.1.1.35), encoded by NZ_KI912532_1_2270363_2272231. KEGG R01975; MetaNetX MNXR100541. Closed in the default model.
- H+-c0 + NADH-c0 + 3-Oxotetradecanoyl-CoA-c0 -> NAD-c0 + (S)-3-Hydroxytetradecanoyl-CoA-c0 in the cytosol. (S)-3-Hydroxytetradecanoyl-CoA:NAD+ oxidoreductase (EC 1.1.1.35), encoded by NZ_KI912532_1_2270363_2272231. KEGG R04739; MetaNetX MNXR100547.
- NAD-c0 + 3-Hydroxy-OPC8-CoA <-> H+-c0 + NADH-c0 + 3-Oxo-OPC8-CoA in the cytosol. rxn07680 (EC 1.1.1.35), encoded by NZ_KI912532_1_2270363_2272231. KEGG R07890; MetaNetX MNXR111473.
- Acetyl-CoA-c0 + OPC6-CoA <-> CoA-c0 + 3-Oxo-OPC8-CoA in the cytosol. rxn07681 (EC 2.3.1.16), encoded by NZ_KI912532_1_2268105_2269373. KEGG R07891; MetaNetX MNXR111474.
- Acetyl-CoA-c0 + Lauroyl-CoA-c0 <-> CoA-c0 + 3-Oxotetradecanoyl-CoA-c0 in the cytosol. Lauroyl-CoA:acetyl-CoA C-acyltransferase (EC 2.3.1.16), encoded by NZ_KI912532_1_2268105_2269373. KEGG R03858; MetaNetX MNXR95201.
- Acetyl-CoA-c0 + OPC4-CoA <-> CoA-c0 + 3-Oxo-OPC6-CoA in the cytosol. rxn07685 (EC 2.3.1.16), encoded by NZ_KI912532_1_2268105_2269373. KEGG R07895; MetaNetX MNXR111478.
- Acetyl-CoA-c0 + (+)-7-Isojasmonic acid CoA <-> CoA-c0 + 3-Oxo-OPC4-CoA in the cytosol. rxn07689 (EC 2.3.1.16), encoded by NZ_KI912532_1_2268105_2269373. KEGG R07899; MetaNetX MNXR111482.
- Acetyl-CoA-c0 + (4Z,7Z,10Z,13Z,16Z,19Z)-Docosahexaenoyl-CoA <-> CoA-c0 + (6Z,9Z,12Z,15Z,18Z,21Z)-3-Oxotetracosahexa-6,9,12,15,18,21-enoyl-CoA in the cytosol. rxn07727 (EC 2.3.1.16), encoded by NZ_KI912532_1_2268105_2269373. KEGG R07937; MetaNetX MNXR111520.
- Acetyl-CoA-c0 + (4Z,7Z,10Z,13Z,16Z)-Docosapentaenoyl-CoA <-> CoA-c0 + (6Z,9Z,12Z,15Z,18Z)-3-Oxotetracosapenta-6,9,12,15,18-enoyl-CoA in the cytosol. rxn07743 (EC 2.3.1.16), encoded by NZ_KI912532_1_2268105_2269373. KEGG R07953; MetaNetX MNXR111536.
- CoA-c0 + 7-Methyl-3-oxo-6-octenoyl-CoA <-> Acetyl-CoA-c0 + 5-Methylhex-4-enoyl-CoA in the cytosol. 7-methyl-3-oxo-6-octenoyl-CoA:acetyl-CoA C-acyltransferase (EC 2.3.1.16), encoded by NZ_KI912532_1_2268105_2269373. KEGG R08091; MetaNetX MNXR111670.
- CoA-c0 + 5-Methyl-3-oxo-4-hexenoyl-CoA <-> H+-c0 + Acetyl-CoA-c0 + Dimethylacryloyl-CoA-c0 in the cytosol. 3-methylcrotonyl-CoA:acetyl-CoA C-acyltransferase (EC 2.3.1.16), encoded by NZ_KI912532_1_2268105_2269373. KEGG R08095; MetaNetX MNXR111674.
- NAD-c0 + 3-Hydroxy-OPC6-CoA <-> H+-c0 + NADH-c0 + 3-Oxo-OPC6-CoA in the cytosol. rxn07684 (EC 1.1.1.35), encoded by NZ_KI912532_1_2270363_2272231. KEGG R07894; MetaNetX MNXR111477.
- NAD-c0 + 3-Hydroxy-OPC4-CoA <-> H+-c0 + NADH-c0 + 3-Oxo-OPC4-CoA in the cytosol. rxn07688 (EC 1.1.1.35), encoded by NZ_KI912532_1_2270363_2272231. KEGG R07898; MetaNetX MNXR111481.
- NAD-c0 + 3-Hydroxy-5-methylhex-4-enoyl-CoA <-> H+-c0 + NADH-c0 + 5-Methyl-3-oxo-4-hexenoyl-CoA in the cytosol. 3-hydroxy-5-methylhex-4-enoyl-CoA:NAD+ oxidoreductase (EC 1.1.1.35), encoded by NZ_KI912532_1_2270363_2272231. KEGG R08094; MetaNetX MNXR111673.
- NAD-c0 + (2R)-3-hydroxy-2-methylpropanoate <-> H+-c0 + NADH-c0 + (S)-Methylmalonate semialdehyde-c0 in the cytosol. 3-Hydroxy-2-methylpropanoate:NAD+ oxidoreductase (EC 1.1.1.35), encoded by NZ_KI912532_1_2270363_2272231.
- CoA-c0 + 3-Oxostearoyl-CoA-c0 -> H+-c0 + Acetyl-CoA-c0 + Palmitoyl-CoA-c0 in the cytosol. 3-ketoacyl-CoA thiolase (EC 2.3.1.16), encoded by NZ_KI912532_1_2268105_2269373.
- NAD-c0 + (S)-3-Hydroxyoctadecanoyl-CoA-c0 -> H+-c0 + NADH-c0 + 3-Oxostearoyl-CoA-c0 in the cytosol. 3-hydroxyacyl-CoA dehydrogenase (3-oxooctadecanoyl-CoA) (EC 1.1.1.35), encoded by NZ_KI912532_1_2270363_2272231.

Genes: NZ_KI912532_1_2087574_2088746, NZ_KI912532_1_2268105_2269373, NZ_KI912532_1_2276265_2277458, NZ_KI912532_1_265185_263995, NZ_KI912532_1_784448_785629, NZ_KI912532_1_2270363_2272231

Subsystem: methyl tert-butyl ether degradation